One subsystem of NeL1_transposed_filled_constrained (YahyaFarooqi/AntiGEM), a genome-scale metabolic model of Bacillus subtilis subsp. subtilis str. 168: 28 reactions and 21 genes.
The model file names no subsystems; reactions are grouped by the subsystem or pathway that their identifiers have in BiGG, VMH, KEGG or MetaCyc, so a group may be only a fragment of its pathway.

- Acetyl-CoA + Decanoyl CoA <-> 3-Oxododecanoyl-CoA + CoA in the cytosol. Acetyl CoA C acyltransferase  decanoyl CoA (EC 2.3.1.16), encoded by fadA [BSU32830]. Rhea 31186, 31184; KEGG R04742; MetaNetX MNXR95200.
- Acetyl-CoA + Dodecanoyl CoA n C120CoA <-> 3-Oxotetradecanoyl-CoA + CoA in the cytosol. Acetyl CoA C acyltransferase  dodecanoyl CoA, encoded by fadA [BSU32830]. MetaNetX MNXR95202.
- Acetoacetyl-CoA + H+ + NADH <-> S 3 Hydroxybutyryl CoA + NAD+ in the cytosol. 3 hydroxyacyl CoA dehydrogenase  acetoacetyl CoA (EC 1.1.1.35), encoded by fadN [BSU32840] or mmgB [BSU24160]. Rhea 30801, 30802; KEGG R01975; MetaNetX MNXR100541.
- S 3 Hydroxybutyryl CoA <-> Crotonoyl-CoA + H2O in the cytosol. 3 hydroxyacyl CoA dehydratase  3 hydroxybutanoyl CoA (EC 4.2.1.150, 4.2.1.17, 4.2.1.55), encoded by ldeF [BSU18220] or fadB [BSU28540]. Rhea 26559, 26558; KEGG R03026; MetaNetX MNXR97883.
- 2-Methylprop-2-enoyl-CoA + H2O + H+ <-> S 3 Hydroxyisobutyryl CoA in the cytosol. Enoyl CoA hydratase  bacterial (EC 4.2.1.17), encoded by ldeF [BSU18220] or fadB [BSU28540]. Rhea 31178, 31177; KEGG R04224; MetaNetX MNXR138263.
- (S)-3-Hydroxydodecanoyl-CoA <-> H2O + Trans Dodec 2 enoyl CoA in the cytosol. 3 hydroxyacyl CoA dehydratase  3 hydroxydodecanoyl CoA (EC 4.2.1.17, 4.2.1.74), encoded by fadB [BSU28540] or ldeF [BSU18220]. Rhea 31078, 31075; KEGG R04170; MetaNetX MNXR97890.
- Dodecanoyl CoA n C120CoA + NAD+ <-> H+ + NADH + Trans Dodec 2 enoyl CoA in the cytosol. Acyl CoA dehydrogenase  dodecanoyl CoA, encoded by mmgC [BSU24150] or acdA [BSU37170]. MetaNetX MNXR95314.
- ATP + CoA + Fatty acid (Iso-C14:0) <-> AMP + Iso C140 CoA + Diphosphate in the cytosol. Fatty acid  CoA ligase  Iso C140, encoded by ldeI [BSU18250] or yhfT [BSU10360] or lcfA [BSU28560] or lcfB [BSU10270]. MetaNetX MNXR99146.
- 0.01 1 Acyl sn glycerol 3 phsophate + 0.07 Iso C170 CoA + 0.17 Anteiso C170 CoA + 0.01 Iso C140 CoA + 0.2 Iso C150 CoA + 0.34 Anteiso C150 CoA + 0.05 Iso C160 CoA + 0.1 Palmitoyl-CoA (n-C16:0CoA) + 0.03 Stearyl CoA n C180CoA + 0.03 Tetradecanoyl-CoA (n-C14:0CoA) <-> 0.01 1 2 diacyl sn glycerol 3 phosphate + CoA in the cytosol. 1 acylglycerol 3 phosphate O acyltransferase, encoded by plsC [BSU09540]. MetaNetX MNXR142623.
- 0.01 1 2 diacyl sn glycerol 3 phosphate + H2O -> 0.01 1 2 diacylglycerol + Phosphate in the cytosol. Phosphatidic acid phosphatase, no gene assigned. MetaNetX MNXR143266.
- 0.01 1 2 diacylglycerol + UDPglucose -> H+ + 0.01 Monoglucosyl 1 2 diacylglycerol + UDP in the cytosol. UDP glucosyltransferase  monoglucosyl, encoded by ugtP [BSU21920]. MetaNetX MNXR143437.
- 0.01 1 2 diacylglycerol + 3 UDPglucose -> 3 H+ + 0.01 Triglucosyl 1 2 diacylglycerol + 3 UDP in the cytosol. UDP glucosyltransferase  triglucosyl, encoded by ugtP [BSU21920]. MetaNetX MNXR143438.
- 0.01 1 2 diacylglycerol + 2 UDPglucose -> 0.01 Diglucosyl 1 2 diacylglycerol + 2 H+ + 2 UDP in the cytosol. UDP glucosyltransferase  diglucosyl, encoded by ugtP [BSU21920]. MetaNetX MNXR143439.
- 0.01 1 2 diacyl sn glycerol 3 phosphate + CTP + H+ -> 0.01 CDPdiacylglycerol B subtilis + Diphosphate in the cytosol. Phosphatidate cytidylyltransferase, encoded by cdsA [BSU16540]. MetaNetX MNXR143280.
- 0.01 CDPdiacylglycerol B subtilis + Glycerol 3-phosphate -> CMP + H+ + 0.01 Phosphatidylglycerophosphate B subtilis in the cytosol. CDPdiacylglycerolsn glycerol 3 phosphate 3 phosphatidyltransferase, encoded by pgsA [BSU16920]. MetaNetX MNXR142707.
- H2O + 0.01 Phosphatidylglycerophosphate B subtilis -> 0.01 Phosphatidylglycerol B subtils + Phosphate in the cytosol. Phosphatidylglycerophosphate phosphohydrolase, no gene assigned. MetaNetX MNXR143275.
- 0.02 Phosphatidylglycerol B subtils -> 0.01 Cardiolipin B subtilis + Glycerol in the cytosol. Cardiolipin synthase, encoded by clsB [BSU37190] or clsC [BSU37240] or clsA [BSU36590]. MetaNetX MNXR142710.
- ATP + L-Lysine + 0.01 Phosphatidylglycerol B subtils -> AMP + H+ + 0.01 Lysylphophatidylglycerol + Diphosphate in the cytosol. Lysylphosphatidylglycerol synthesis, encoded by BG12900. MetaNetX MNXR143203.
- 0.01 CDPdiacylglycerol B subtilis + L-Serine -> CMP + H+ + 0.01 Phosphatidylserine B subtilis in the cytosol. CDPdiacylglycerol serine O phosphatidyltransferase, encoded by pssA [BSU02270]. MetaNetX MNXR142709.
- 0.01 Phosphatidylserine B subtilis -> CO2 + 0.01 Phosphatidylethanolamine B subtilis in the cytosol. Phosphatidylserine decarboxylase, encoded by psd [BSU02290]. MetaNetX MNXR143322.
- 0.07 Iso C170 CoA + 0.17 Anteiso C170 CoA + 0.01 Iso C140 CoA + 0.2 Iso C150 CoA + 0.34 Anteiso C150 CoA + 0.05 Iso C160 CoA + Glycerol 3-phosphate + 0.1 Palmitoyl-CoA (n-C16:0CoA) + 0.03 Stearyl CoA n C180CoA + 0.03 Tetradecanoyl-CoA (n-C14:0CoA) -> 0.01 1 Acyl sn glycerol 3 phsophate + CoA in the cytosol. Glycerol 3 phosphate O acyltransferase, no gene assigned. MetaNetX MNXR143119.
- ATP + CoA + Fatty acid (Iso-C15:0) <-> AMP + Iso C150 CoA + Diphosphate in the cytosol. Fatty acid  CoA ligase  Iso C150, encoded by yhfT [BSU10360] or ldeI [BSU18250] or lcfA [BSU28560] or lcfB [BSU10270]. MetaNetX MNXR99151.
- Decanoyl CoA + NAD+ <-> Trans-Dec-2-enoyl-CoA + H+ + NADH in the cytosol. Acyl CoA dehydrogenase  decanoyl CoA (EC 1.3.99.3), encoded by acdA [BSU37170] or mmgC [BSU24150]. MetaNetX MNXR95312.
- NAD+ + Palmitoyl-CoA (n-C16:0CoA) <-> H+ + Trans-Hexadec-2-enoyl-CoA + NADH in the cytosol. Acyl-CoA dehydrogenase (hexadecanoyl-CoA), encoded by mmgC [BSU24150] or acdA [BSU37170]. Rhea 46074, 46073; MetaNetX MNXR95316.
- ATP + CoA + Fatty acid (Iso-C17:0) <-> AMP + Iso C170 CoA + Diphosphate in the cytosol. Fatty acid  CoA ligase  Iso C170, encoded by yhfT [BSU10360] or ldeI [BSU18250] or lcfB [BSU10270] or lcfA [BSU28560]. MetaNetX MNXR99160.
- ATP + CoA + Fatty acid (Anteiso-C17:0) <-> AMP + Anteiso C170 CoA + Diphosphate in the cytosol. Fatty acid  CoA ligase  anteiso C170, encoded by lcfA [BSU28560] or lcfB [BSU10270] or yhfT [BSU10360] or ldeI [BSU18250]. MetaNetX MNXR99161.
- ATP + CoA + Fatty acid (Anteiso-C15:0) <-> AMP + Anteiso C150 CoA + Diphosphate in the cytosol. Fatty acid  CoA ligase  anteiso C150, encoded by lcfA [BSU28560] or ldeI [BSU18250] or yhfT [BSU10360] or lcfB [BSU10270]. MetaNetX MNXR99152.
- ATP + CoA + Fatty acid (iso-C16:0) <-> AMP + Iso C160 CoA + Diphosphate in the cytosol. Fatty acid  CoA ligase  Iso C160, encoded by lcfB [BSU10270] or yhfT [BSU10360] or ldeI [BSU18250] or lcfA [BSU28560]. MetaNetX MNXR99154.

Subsystem: Lipids